# phospholipid biosynthesis (CL(19:0cycv8c/16:1(9Z)/14:0/16:1(9Z))) (PW001375)

Organism: Escherichia coli K-12 MG1655
Source: ECMDB

## Proteins
1-acyl-sn-glycerol-3-phosphate acyltransferase (plsC, b3018, P26647); Acyl carrier protein (acpP, b1094, P0A6A8); CDP-diacylglycerol--glycerol-3-phosphate 3-phosphatidyltransferase (pgsA, b1912, P0ABF8); CDP-diacylglycerol--serine O-phosphatidyltransferase (pssA, b2585, P23830); Cardiolipin synthase C (clsC, b1046, P75919); Glycerol-3-phosphate acyltransferase (plsB, b4041, P0A7A7); Glycerol-3-phosphate dehydrogenase [NAD(P)+] (gpsA, b3608, P0A6S7); Phosphatidate cytidylyltransferase (cdsA, b0175, P0ABG1); Phosphatidylglycerophosphatase A (pgpA, b0418, P18200); Phosphatidylglycerophosphatase B (pgpB, b1278, P0A924); Phosphatidylserine decarboxylase proenzyme (psd, b4160, P0A8K1)

## Metabolites
CDP-DG(19:1(9Z)/18:1(9Z)); CL(19:0cycv8c/16:1(9Z)/14:0/16:1(9Z)); Carbon dioxide; Coenzyme A; Cytidine monophosphate; Cytidine triphosphate; DG(19:1(9Z)/18:1(9Z)/0:0); Dihydroxyacetone phosphate; Ethanolamine; Glycerol 3-phosphate; Hydrogen ion; L-Serine; LPA(18:1(9Z)/0:0); NADP; NADPH; Octadecenoyl-CoA (N-C18:1CoA); PE(19:0cycv8c/14:0(3-OH)); PG(16:1(9Z)/16:1(9Z)); PGP(16:1(9Z)/16:1(9Z)); PGP(18:1(9Z)/18:1(9Z)); PS(19:0cycv8c/14:0(3-OH)); PS(19:iso/18:1(9Z)); Phosphate; Pyrophosphate; Stearoyl-CoA; Water

## Reactions of these enzymes among the pathway's metabolites
1. Dihydroxyacetone phosphate + Hydrogen Ion + NADPH => NADP + Glycerol 3-phosphate; enzyme: Glycerol-3-phosphate dehydrogenase [NAD(P)+] (gpsA)
2. DG(19:1(9Z)/18:1(9Z)/0:0) + Hydrogen Ion + Cytidine triphosphate => Pyrophosphate + CDP-DG(19:1(9Z)/18:1(9Z)); enzyme: Phosphatidate cytidylyltransferase (cdsA)
3. CDP-DG(19:1(9Z)/18:1(9Z)) + Glycerol 3-phosphate => Hydrogen Ion + Cytidine monophosphate + PGP(18:1(9Z)/18:1(9Z)); enzyme: CDP-diacylglycerol--glycerol-3-phosphate 3-phosphatidyltransferase (pgsA)
4. Water + PGP(16:1(9Z)/16:1(9Z)) => Phosphate + PG(16:1(9Z)/16:1(9Z)); enzyme: Phosphatidylglycerophosphatase A (pgpA), Phosphatidylglycerophosphatase B (pgpB)